2702.506 (emmamglass/bacterialvaginosis_interactions): Drug metabolism - cytochrome P450
Organism: Gardnerella vaginalis
4 reactions and 2 genes.
The model file names no subsystems; reactions are grouped by the subsystem or pathway that their identifiers have in BiGG, VMH, KEGG or MetaCyc, so a group may be only a fragment of its pathway.
Identifiers like abs:AZOBR_p1130155 are KEGG genes, often of other species, which seem to stand in for this genome's matching genes.

1. 4-Glutathionyl Cyclophosphamide Hydrolase (rxn11808_c), EC 2.5.1.18
   Aldophosphamide + GSH <-> 4-Glutathionyl cyclophosphamide + H2O  (cytosol)
   Genes: abs:AZOBR_p1130155

2. 2-phenyl-1,3-propanediol monocarbamate:NAD+ oxidoreductase (rxn11834_c), EC 1.1.1.1
   2-Phenyl-1,3-propanediol monocarbamate + NAD <-> 3-Carbamoyl-2-phenylpropionaldehyde + NADH + H+  (cytosol)
   Genes: gvg:HMPREF0421_20841

3. 4-hydroxy-5-phenyltetrahydro-1,3-oxazin-2-one:NAD+ oxidoreductase (rxn11838_c), EC 1.1.1.1
   4-Hydroxy-5-phenyltetrahydro-1,3-oxazin-2-one + NAD -> 5-Phenyl-1,3-oxazinane-2,4-dione + NADH + H+  (cytosol)
   Genes: gvg:HMPREF0421_20841

4. alcophosphamide:NAD+ oxidoreductase (rxn11809_c), EC 1.1.1.1
   NADH + H+ + Aldophosphamide <-> Alcophosphamide + NAD  (cytosol)
   Genes: gvg:HMPREF0421_20841

Genes: abs:AZOBR_p1130155, gvg:HMPREF0421_20841